Aedes_orthofinder_Recon3D (natJimenez/eukaryo_methods): Urea cycle/amino group metabolism
Organism: Homo sapiens
7 reactions and 11 genes.
The model file names no subsystems; reactions are grouped by the subsystem or pathway that their identifiers have in BiGG, VMH, KEGG or MetaCyc, so a group may be only a fragment of its pathway.

1. HCO3 equilibration reaction, extracellular, EC 4.2.1.1
   CO2 + H2O <-> H+ + Bicarbonate  (extracellular space)
   Genes: (5571799 and 5571803) or (5565700)

2. Arginase, EC 3.5.3.1
   L-Arginine + H2O -> Ornithine + Urea  (cytosol)
   Genes: 5575552

3. L-Ornithine:2-oxo-acid aminotransferase, EC 2.6.1.13
   2-Oxoglutarate + Ornithine <-> L-Glutamate 5-semialdehyde + L-Glutamate  (mitochondria)
   Genes: 5566322

4. Glutamate 5-kinase (m), EC 2.7.2.11
   ATP + L-Glutamate -> ADP + L-Glutamate 5-phosphate  (mitochondria)
   Genes: 5568426

5. Glutamate-5-semialdehyde dehydrogenase, mitochondria, EC 1.2.1.41
   L-Glutamate 5-phosphate + H+ + NADPH -> L-Glutamate 5-semialdehyde + NADP+ + Phosphate  (mitochondria)
   Genes: 5568426

6. Sarcosine dehydrogenase (m)
   FAD + Sarcosine + 5,6,7,8-Tetrahydrofolate -> FADH2 + Glycine + 5,10-Methylenetetrahydrofolate  (mitochondria)
   Genes: 5572760 and 5565677

7. Spermine synthase, EC 2.5.1.22, 2.5.1.16
   S-Adenosylmethioninamine + Spermidine -> 5-Methylthioadenosine + H+ + Spermine  (cytosol)
   Genes: (5570348) or (110680303 and 5572853)